One subsystem of Path2Models BMID000000140880, a genome-scale metabolic model of Pelobacter propionicus (strain DSM 2379): 15 reactions and 25 genes.
The model assigns no subsystems; reactions are grouped by the KEGG pathway of their KEGG reaction, so a group may be only a fragment of its pathway. Arrows are two-way because the pipeline did not curate directions.

1. ATP:L-aspartate 4-phosphotransferase, EC 2.7.2.4
   ATP + L-aspartate(1-) <-> 4-phosphonato-L-aspartic acid(2-) + ADP  (intracellular)
   Genes: Ppro_2262 or MetaCyc_GHL0_1557_MONOMER or MetaCyc_GHL0_2298_MONOMER

2. L-Aspartate-4-semialdehyde:NADP+ oxidoreductase (phosphorylating), EC 1.2.1.11
   H(+) + 4-phosphonato-L-aspartic acid(2-) + NADPH <-> L-aspartate 4-semialdehyde + NADP(+) + phosphate  (intracellular)
   Genes: Ppro_0046 or Ppro_0047 or MetaCyc_GHL0_46_MONOMER or MetaCyc_GHL0_47_MONOMER

3. L-Homoserine:NAD+ oxidoreductase, EC 1.1.1.3
   H(+) + NADH(2-) + L-aspartate 4-semialdehyde <-> L-homoserine zwitterion + NAD(+)  (intracellular)
   Genes: Ppro_1294

4. L-homoserine:NADP+ oxidoreductase, EC 1.1.1.3
   H(+) + L-aspartate 4-semialdehyde + NADPH <-> L-homoserine zwitterion + NADP(+)  (intracellular)
   Genes: Ppro_1294 or MetaCyc_GHL0_1315_MONOMER

5. 2,3,4,5-Tetrahydrodipicolinate:NADP+ oxidoreductase, EC 1.3.1.26
   H(+) + NADPH + (S)-2,3-dihydrodipicolinate <-> (S)-2,3,4,5-tetrahydrodipicolinate(2-) + NADP(+)  (intracellular)
   Genes: Ppro_3062 or Ppro_3262

6. LL-2,6-diaminoheptanedioate:2-oxoglutarate aminotransferase, EC 2.6.1.83
   H(+) + H2O + (S)-2,3,4,5-tetrahydrodipicolinate(2-) + L-glutamate <-> 2-oxoglutarate + (2S,6S)-2,6-diaminopimelic acid dizwitterion  (intracellular)
   Genes: Ppro_3061 or MetaCyc_GHL0_3116_MONOMER

7. LL-2,6-Diaminoheptanedioate 2-epimerase, EC 5.1.1.7
   (2S,6S)-2,6-diaminopimelic acid dizwitterion <-> meso-2,6-diaminopimelic acid dizwitterion  (intracellular)
   Genes: Ppro_3414 or MetaCyc_GHL0_3472_MONOMER

8. meso-2,6-diaminoheptanedioate carboxy-lyase (L-lysine-forming), EC 4.1.1.20
   H(+) + meso-2,6-diaminopimelic acid dizwitterion <-> CO(2) + L-lysinium(1+)  (intracellular)
   Genes: Ppro_1995 or MetaCyc_GHL0_2029_MONOMER

9. N6-(L-1,3-Dicarboxypropyl)-L-lysine:NAD+ oxidoreductase (L-lysine-forming), EC 1.5.1.7
   H2O + L-saccharopine + NAD(+) <-> H(+) + NADH(2-) + 2-oxoglutarate + L-lysinium(1+)  (intracellular)
   Genes: Ppro_2607

10. acetyl-CoA:2-oxoglutarate C-acetyltransferase (thioester-hydrolysing, carboxymethyl forming), EC 2.3.3.14, 4.1.3.21
   H2O + 2-oxoglutarate + acetyl-CoA(4-) <-> H(+) + (2R)-homocitrate + CoA  (intracellular)
   Genes: Ppro_3466

11. 2,3,4,5-Tetrahydrodipicolinate:NAD+ oxidoreductase, EC 1.3.1.26
   H(+) + NADH(2-) + (S)-2,3-dihydrodipicolinate <-> (S)-2,3,4,5-tetrahydrodipicolinate(2-) + NAD(+)  (intracellular)
   Genes: Ppro_3062 or Ppro_3262

12. R04336, EC 3.5.99.-
   H(+) + H2O + (S)-2,3,4,5-tetrahydrodipicolinate(2-) <-> (S)-2-amino-6-oxopimelate  (intracellular)

13. UDP-N-acetylmuramoyl-L-alanyl-D-glutamate:(L)-meso-2,6-diaminoheptanedioate gamma-ligase (ADP-forming), EC 6.3.2.13
   H(+) + UDP-N-acetylmuramoyl-L-alanyl-D-gamma-glutamyl-meso-2,6-diaminoheptanedioate(4-) + ADP + phosphate <-> ATP + meso-2,6-diaminopimelic acid dizwitterion + UDP-N-acetylmuramoyl-L-alanyl-D-glutamate(4-)  (intracellular)
   Genes: Ppro_3294 or MetaCyc_GHL0_3351_MONOMER

14. L-aspartate-4-semialdehyde hydro-lyase [adding pyruvate and cyclizing; (2S,4S)-4-hydroxy-2,3,4,5-tetrahydrodipicolinate-forming], EC 4.3.3.-, 4.3.3.7
   pyruvate + L-aspartate 4-semialdehyde <-> H(+) + H2O + (4S)-4-hydroxy-2,3,4,5-tetrahydro-(2S)-dipicolinate  (intracellular)
   Genes: Ppro_3063 or MetaCyc_GHL0_3118_MONOMER

15. UDP-N-acetylmuramoyl-L-alanyl-D-glutamyl-meso-2,6-diaminoheptanedioate:D-alanyl-D-alanine ligase(ADP-forming), EC 6.3.2.10, 6.3.2.15
   H(+) + UDP-N-acetylmuramoyl-L-alanyl-D-glutamyl-6-carboxy-L-lysyl-D-alanyl-D-alanine + ADP + phosphate <-> UDP-N-acetylmuramoyl-L-alanyl-D-gamma-glutamyl-meso-2,6-diaminoheptanedioate(4-) + ATP + D-alanyl-D-alanine  (intracellular)
   Genes: Ppro_3293 or MetaCyc_GHL0_3350_MONOMER

Genes: Ppro_2262, MetaCyc_GHL0_1557_MONOMER, MetaCyc_GHL0_2298_MONOMER, Ppro_0046, Ppro_0047, MetaCyc_GHL0_46_MONOMER, MetaCyc_GHL0_47_MONOMER, Ppro_1294, MetaCyc_GHL0_1315_MONOMER, Ppro_3061, MetaCyc_GHL0_3116_MONOMER, Ppro_3293, MetaCyc_GHL0_3350_MONOMER, Ppro_3063, MetaCyc_GHL0_3118_MONOMER, Ppro_3062, Ppro_3262, Ppro_3414, MetaCyc_GHL0_3472_MONOMER, Ppro_1995, MetaCyc_GHL0_2029_MONOMER, Ppro_2607, Ppro_3466, Ppro_3294, MetaCyc_GHL0_3351_MONOMER

Subsystem: Lysine biosynthesis